One subsystem of AGORA2 Bacteroides nov ERR1022456, a genome-scale metabolic model of Bacteroides nov ERR1022456, version 2.01: 13 reactions and 21 genes.

1. D-Fructose 1-Phosphate D-Glyceraldehyde-3-Phosphate-Lyase, EC 4.1.2.13
   D-Fructose 1-phosphate <-> Dihydroxyacetone phosphate + D-Glyceraldehyde  (cytosol)
   Genes: ERR1022456.contigs.RAST.CDS.2654

2. Rhamnulose-1-phosphate aldolase, EC 4.1.2.19
   L-Rhamnulose 1-phosphate <-> Dihydroxyacetone phosphate + (S)-lactaldehyde  (cytosol)
   Genes: ERR1022456.contigs.RAST.CDS.1382

3. L-fucose isomerase, EC 5.3.1.25
   L-fucose <-> L-fuculose  (cytosol)
   Genes: ERR1022456.contigs.RAST.CDS.24

4. Mannose-1-Phosphate Guanylyltransferase (GDP), EC 2.7.7.22
   GDP + H+ + D-Mannose 1-phosphate -> GDP-alpha-D-mannose(2-) + phosphate  (cytosol)
   Genes: ERR1022456.contigs.RAST.CDS.2354

5. GDP-D-Mannose Dehydratase, EC 4.2.1.47
   GDP-alpha-D-mannose(2-) -> GDP-4-dehydro-6-deoxy-alpha-D-mannose(2-) + H2O  (cytosol)
   Genes: ERR1022456.contigs.RAST.CDS.2828 or ERR1022456.contigs.RAST.CDS.970

6. GDP-L-Fucose Synthase, EC 1.1.1.271
   GDP-4-dehydro-6-deoxy-alpha-D-mannose(2-) + H+ + NADPH -> GDP-L-fucose(2-) + NADP+  (cytosol)
   Genes: ERR1022456.contigs.RAST.CDS.2830 or ERR1022456.contigs.RAST.CDS.971

7. Alpha-galactosidase (EC 3.2.1.22)
   H2O + mannotriose (beta-1,4) <-> D-Galactose + Melibiose  (cytosol)
   Genes: ERR1022456.contigs.RAST.CDS.3448 or ERR1022456.contigs.RAST.CDS.1094 or ERR1022456.contigs.RAST.CDS.944 or ERR1022456.contigs.RAST.CDS.3997 or ERR1022456.contigs.RAST.CDS.2144 or ERR1022456.contigs.RAST.CDS.3447

8. Phosphomannomutase, EC 5.4.2.8
   D-Mannose 1-phosphate <-> D-Mannose 6-phosphate  (cytosol)
   Genes: ERR1022456.contigs.RAST.CDS.3942

9. Mannose-6-Phosphate Isomerase, EC 5.3.1.8
   D-Mannose 6-phosphate <-> D-Fructose 6-phosphate  (cytosol)
   Genes: ERR1022456.contigs.RAST.CDS.2767

10. L-rhamnose isomerase, EC 5.3.1.14
   L-Rhamnose <-> L-Rhamnulose  (cytosol)
   Genes: ERR1022456.contigs.RAST.CDS.1380

11. rhamnulokinase, EC 2.7.1.5
   ATP + L-Rhamnulose -> ADP + H+ + L-Rhamnulose 1-phosphate  (cytosol)
   Genes: ERR1022456.contigs.RAST.CDS.1379

12. xylose isomerase, EC 5.3.1.5
   D-glucose <-> D-Fructose  (cytosol)
   Genes: ERR1022456.contigs.RAST.CDS.2921

13. Hexokinase (D-Fructose:ATP), EC 2.7.1.1, 2.7.1.4
   ATP + D-Fructose -> ADP + D-Fructose 6-phosphate + H+  (cytosol)
   Genes: ERR1022456.contigs.RAST.CDS.2432 or ERR1022456.contigs.RAST.CDS.379

Subsystem: Fructose and mannose metabolism